# Bacterial chemotaxis - Bradyrhizobium sp. NDS-1
KEGG pathway bran02030
Organism: Bradyrhizobium sp. NDS-1 (Prokaryotes > Bacteria > Alphaproteobacteria > Bradyrhizobium)
Derived from the reference map by orthology, which does not show that the pathway is active here.
Only part of this genome's gene assignments is listed here.
Class: Cellular Processes > Cell motility

[Interactions and regulation (reference wiring, genes placed by orthology)]
  D-Ribose activates RX330_34320 [rbsB].

[Genes]
  RX330_34320: sugar-binding protein [K10439]
